One subsystem of AGORA2 Bifidobacterium asteroides Hma3, a genome-scale metabolic model of Bifidobacterium asteroides Hma3, version 2.01: 4 reactions and 3 genes.

1. Adenine Phosphoribosyltransferase, EC 2.4.2.7, 2.4.2.8
   Adenine + 5-Phospho-alpha-D-ribose 1-diphosphate => AMP + Diphosphate  (cytosol)
   Genes: JF71_RS04045

2. Guanine Phosphoribosyltransferase, EC 2.4.2.22, 2.4.2.7, 2.4.2.8
   Guanine + 5-Phospho-alpha-D-ribose 1-diphosphate => GMP + Diphosphate  (cytosol)
   Genes: JF71_RS06335

3. Hypoxanthine Phosphoribosyltransferase (Hypoxanthine), EC 2.4.2.8
   Hypoxanthine + 5-Phospho-alpha-D-ribose 1-diphosphate => IMP + Diphosphate  (cytosol)
   Genes: JF71_RS06335

4. uracil phosphoribosyltransferase, EC 2.4.2.9
   5-Phospho-alpha-D-ribose 1-diphosphate + uracil => Diphosphate + UMP  (cytosol)
   Genes: JF71_RS08105 and unknown gene

Subsystem: Nucleotide salvage pathway